# Cardiolipin Biosynthesis CL(a-13:0/14:0/i-17:0/i-22:0) (SMP0675556)

Organism: Rattus norvegicus
Category: Metabolite Pathway / Metabolic
Propagated by homology from SMP0230829

## Description
Cardiolipin (CL) is an important component of the inner mitochondrial membrane where it constitutes about 20% of the total lipid composition. It is essential for the optimal function of numerous enzymes that are involved in mitochondrial energy metabolism (Wikipedia). Cardiolipin biosynthesis occurs mainly in the mitochondria, but there also exists an alternative synthesis route for CDP-diacylglycerol that takes place in the endoplasmic reticulum. This second route may supplement this pathway. All membrane-localized enzymes are coloured dark green in the image. First, dihydroxyacetone phosphate (or glycerone phosphate) from glycolysis is used by the cytosolic enzyme glycerol-3-phosphate dehydrogenase [NAD(+)] to synthesize sn-glycerol 3-phosphate. Second, the mitochondrial outer membrane enzyme glycerol-3-phosphate acyltransferase esterifies an acyl-group to the sn-1 position of sn-glycerol 3-phosphate to form 1-acyl-sn-glycerol 3-phosphate (lysophosphatidic acid or LPA). Third, the enzyme 1-acyl-sn-glycerol-3-phosphate acyltransferase converts LPA into phosphatidic acid (PA or 1,2-diacyl-sn-glycerol 3-phosphate) by esterifying an acyl-group to the sn-2 position of the glycerol backbone. PA is then transferred to the inner mitochondrial membrane to continue cardiolipin synthesis. Fourth, magnesium-dependent phosphatidate cytidylyltransferase catalyzes the conversion of PA into CDP-diacylglycerol. Fifth, CDP-diacylglycerol--glycerol-3-phosphate 3-phosphatidyltransferase synthesizes phosphatidylglycerophosphate (PGP). Sixth, phosphatidylglycerophosphatase and protein-tyrosine phosphatase dephosphorylates PGP to form phosphatidylglycerol (PG). Last, cardiolipin synthase catalyzes the synthesis of cardiolipin by transferring a phosphatidyl group from a second CDP-diacylglycerol to PG. It requires a divalent metal cation cofactor.

## References
PMID 15057822, PMID 22673903, PMID 15489334, PMID 15632090